Reactions with no subsystem in Limosilactobacillus reuteri (part 2 of 2)
Subsystem of Lactobacillus reuteri strain LTH2584 (Tjmoutinho/Lactobacillus), a genome-scale metabolic model of Limosilactobacillus reuteri. It holds 276 reactions and 206 genes.

143. beta-D-fructose-2,6-bisphosphate 2-phosphohydrolase (rxn00550_c), EC 3.1.3.46
   H2O + D-Fructose 2,6-bisphosphate <-> Phosphate + 2 H+ + D-fructose-6-phosphate  (cytosol)
   Genes: 1598__SBML_DOTZSBML_DOT__peg_._1335

144. Maltodextrin glucosidase (maltoheptaose) (rxn08936_c)
   H2O + Maltoheptaose <-> D-Glucose + Maltohexaose  (cytosol)
   Genes: 1598__SBML_DOTZSBML_DOT__peg_._101

145. Gal-beta1->3GalNAc-beta1->4Gal-beta1->4Glc-beta1->1'Cer galactohydrolase (rxn03462_c), EC 3.2.1.23
   H2O + GA1 <-> Galactose + GA2  (cytosol)
   Genes: 1598__SBML_DOTZSBML_DOT__peg_._1399

146. ATP:nucleoside-phosphate phosphotransferase (rxn05814_c), EC 2.7.4.4
   ATP + Nucleoside phosphate <-> ADP + NDP  (cytosol)
   Genes: 1598__SBML_DOTZSBML_DOT__peg_._1434 or 1598__SBML_DOTZSBML_DOT__peg_._1435

147. myristoyl-lipoteichoic acid synthesis (n=24), unlinked, D-alanine substituted (rxn10317_c)
   24 ATP + 24 D-Alanine + Myristoyllipoteichoic acid (n=24), linked, unsubstituted -> 24 PPi + 24 AMP + 50 H+ + Myristoyllipoteichoic acid (n=24), linked, D-alanine substituted  (cytosol)
   Genes: 1598__SBML_DOTZSBML_DOT__peg_._362 or 1598__SBML_DOTZSBML_DOT__peg_._363

148. L-Serine hydro-lyase (adding homocysteine) (rxn00953_c), EC 4.2.1.22
   L-Serine + Homocysteine <-> H2O + Cystathionine  (cytosol)
   Genes: 1598__SBML_DOTZSBML_DOT__peg_._1596 or 1598__SBML_DOTZSBML_DOT__peg_._1596

149. diacylglycerol kinase (n-C14:1) (rxn08296_c), EC 2.7.1.107
   ATP + 1,2-Diacyl-sn-glycerol ditetradec-7-enoyl <-> ADP + 1,2-ditetradec-7-enoyl-sn-glycerol 3-phosphate  (cytosol)
   Genes: 1598__SBML_DOTZSBML_DOT__peg_._2045

150. CDP-diacylglycerol synthetase (n-C14:1) (rxn08308_c), EC 2.7.7.41
   CTP + 1,2-ditetradec-7-enoyl-sn-glycerol 3-phosphate <-> PPi + H+ + CDP-1,2-ditetradec-7-enoylglycerol  (cytosol)
   Genes: 1598__SBML_DOTZSBML_DOT__peg_._311

151. O3-acetyl-L-serine:thiosulfate 2-amino-2-carboxyethyltransferase (reducing, L-cysteine-forming) (rxn05733_c), EC 2.5.1.47, 2.5.1.49
   H2S2O3 + O-Acetyl-L-serine + trdrd -> Acetate + H+ + Sulfite + L-Cysteine + trdox  (cytosol)
   Genes: 1598__SBML_DOTZSBML_DOT__peg_._1077

152. quinone reductase (rxn08976_c), EC 1.6.5.2, 1.6.5.3
   NADH + H+ + 2-Demethylmenaquinone 8 -> NAD + 2-Demethylmenaquinol 8  (cytosol)
   Genes: 1598__SBML_DOTZSBML_DOT__peg_._26

153. rxn03185 (rxn03185_c), EC 2.4.99.8
   CMP-N-acetylneuraminate + GD1a <-> CMP + H+ + GT1b  (cytosol)
   Genes: 1598__SBML_DOTZSBML_DOT__peg_._1440

154. rxn02687 (rxn02687_c), EC 1.1.1.379, 1.2.1.-
   NAD + (R)-Mandelate <-> NADH + H+ + Benzoylformate  (cytosol)
   Genes: 1598__SBML_DOTZSBML_DOT__peg_._236

155. 2-Aryl-2-methylmalonate carboxy-lyase (rxn03509_c), EC 4.1.1.76
   H+ + 2-Aryl-2-methylmalonate <-> CO2 + 2-Arylpropionate  (cytosol)
   Genes: 1598__SBML_DOTZSBML_DOT__peg_._9

156. ATP:sedoheptulose 1-phosphotransferase (rxn02703_c), EC 2.7.1.3
   ATP + Volemulose <-> ADP + Sedoheptulose 1-phosphate  (cytosol)
   Genes: 1598__SBML_DOTZSBML_DOT__peg_._1203

157. reduced-riboflavin:NAD+ oxidoreductase (rxn08521_c), EC 1.5.1.30, 1.5.1.41
   NADH + 2 H+ + Riboflavin <-> NAD + Reduced riboflavin  (cytosol)
   Genes: 1598__SBML_DOTZSBML_DOT__peg_._1443

158. 2-Acetolactate carboxy-lyase (rxn02113_c), EC 4.1.1.5
   H+ + ALCTT -> CO2 + ACTN  (cytosol)
   Genes: 1598__SBML_DOTZSBML_DOT__peg_._154

159. NAD kinase (dTTP) (rxn10060_c), EC 2.7.1.23
   NAD + TTP <-> NADP + H+ + dTDP  (cytosol)
   Genes: 1598__SBML_DOTZSBML_DOT__peg_._87 or 1598__SBML_DOTZSBML_DOT__peg_._88

160. methionyl aminopeptidase (rxn12638_c)
   H2O + gly-pro-L -> Glycine + L-Proline  (cytosol)
   Genes: 1598__SBML_DOTZSBML_DOT__peg_._853 or 1598__SBML_DOTZSBML_DOT__peg_._1447

161. lactate oxidation (rxn08792_c), EC 1.1.2.3
   L-Lactate + Ubiquinone-8 -> Pyruvate + Ubiquinol-8  (cytosol)
   Genes: 1598__SBML_DOTZSBML_DOT__peg_._1541 or 1598__SBML_DOTZSBML_DOT__peg_._1722 or 1598__SBML_DOTZSBML_DOT__peg_._332 or 1598__SBML_DOTZSBML_DOT__peg_._423 or 1598__SBML_DOTZSBML_DOT__peg_._861

162. 2-Acetolactate pyruvate-lyase (carboxylating) (rxn02185_c), EC 2.2.1.6
   TPP + ALCTT <-> Pyruvate + 2-Hydroxyethyl-ThPP  (cytosol)
   Genes: 1598__SBML_DOTZSBML_DOT__peg_._153

163. isopentadecanoyl-Diacylglycerol kinase (rxn10256_c), EC 2.7.1.107
   ATP + 1,2-Diisopentadecanoyl-sn-glycerol <-> ADP + 1,2-diisopentadecanoyl-sn-glycerol 3-phosphate  (cytosol)
   Genes: 1598__SBML_DOTZSBML_DOT__peg_._2045

164. isopentadecanoyl-phosphatidate cytidylyltransferase (rxn10223_c), EC 2.7.7.41
   CTP + 1,2-diisopentadecanoyl-sn-glycerol 3-phosphate <-> PPi + H+ + CDP-1,2-diisopentadecanoylglycerol  (cytosol)
   Genes: 1598__SBML_DOTZSBML_DOT__peg_._311

165. Biuret amidohydrolase (rxn03848_c), EC 3.5.1.84
   H2O + H+ + Biuret <-> CO2 + NH3 + Urea  (cytosol)
   Genes: 1598__SBML_DOTZSBML_DOT__peg_._1488 or 1598__SBML_DOTZSBML_DOT__peg_._247

166. diacylglycerol kinase (n-C18:1) (rxn08300_c), EC 2.7.1.107
   ATP + 1,2-Diacyl-sn-glycerol dioctadec-11-enoyl <-> ADP + 1,2-dioctadec-11-enoyl-sn-glycerol 3-phosphate  (cytosol)
   Genes: 1598__SBML_DOTZSBML_DOT__peg_._2045

167. CDP-diacylglycerol synthetase (n-C18:1) (rxn08312_c), EC 2.7.7.41
   CTP + 1,2-dioctadec-11-enoyl-sn-glycerol 3-phosphate <-> PPi + H+ + CDP-1,2-dioctadec-11-enoylglycerol  (cytosol)
   Genes: 1598__SBML_DOTZSBML_DOT__peg_._311

168. diacylglycerol kinase (n-C16:0) (rxn08297_c), EC 2.7.1.107
   ATP + 1,2-Diacyl-sn-glycerol dihexadecanoyl <-> ADP + 1,2-dihexadecanoyl-sn-glycerol 3-phosphate  (cytosol)
   Genes: 1598__SBML_DOTZSBML_DOT__peg_._2045

169. CDP-diacylglycerol synthetase (n-C16:0) (rxn08309_c), EC 2.7.7.41
   CTP + 1,2-dihexadecanoyl-sn-glycerol 3-phosphate <-> PPi + H+ + CDP-1,2-dihexadecanoylglycerol  (cytosol)
   Genes: 1598__SBML_DOTZSBML_DOT__peg_._311

170. isopentadecanoyl-lipoteichoic acid synthesis (n=24), unlinked, D-alanine substituted (rxn10322_c)
   24 ATP + 24 D-Alanine + Isopentadecanoyllipoteichoic acid (n=24), linked, unsubstituted -> 24 PPi + 24 AMP + 48 H+ + Isopentadecanoyllipoteichoic acid (n=24), linked, D-alanine substituted  (cytosol)
   Genes: 1598__SBML_DOTZSBML_DOT__peg_._362 or 1598__SBML_DOTZSBML_DOT__peg_._363

171. 14-methyl-trans-pentadec-2-enoyl-ACP:NAD+ oxidoreductase (A-specific) (rxn05450_c), EC 1.3.1.0
   NADH + H+ + 14-methyl-trans-pentadec-2-enoyl-ACP -> NAD + 14-methyl-pentadecanoyl-ACP  (cytosol)
   Genes: 1598__SBML_DOTZSBML_DOT__peg_._673

172. Undecaprenyl-diphospho-N-acetylmuramoyl-(N-acetylglucosamine)- (rxn03406_c), EC 6.3.1.2
   ATP + NH3 + Undecaprenyl-diphospho-N-acetylmuramoyl-(N-acetylglucosamine)-L-alanyl-D-glutamyl-L-lysyl-D-alanyl-D-alanine -> ADP + Phosphate + H+ + Undecaprenyl-diphospho-N-acetylmuramoyl-(N-acetylglucosamine)-L-alanyl-D-glutaminyl-L-lysyl-D-alanyl-D-alanine  (cytosol)
   Genes: 1598__SBML_DOTZSBML_DOT__peg_._1463

173. 10-methyl-trans-undec-2-enoyl-ACP:NAD+ oxidoreductase (A-specific) (rxn05448_c), EC 1.3.1.0
   NADH + H+ + 10-methyl-trans-undec-2-enoyl-ACP -> NAD + 10-methyl-undecanoyl-ACP  (cytosol)
   Genes: 1598__SBML_DOTZSBML_DOT__peg_._673

174. 10-methyl-undecanoyl-ACP:malonyl-[acyl-carrier-protein] C-acyltransferase (decarboxylating) (rxn05425_c), EC 2.3.1.0
   Malonyl-acyl-carrierprotein- + 10-methyl-undecanoyl-ACP -> CO2 + ACP + 12-methyl-3-oxo-tridecanoyl-ACP  (cytosol)
   Genes: 1598__SBML_DOTZSBML_DOT__peg_._680 and 1598__SBML_DOTZSBML_DOT__peg_._684

175. 6-methyl-trans-hept-2-enoyl-ACP:NAD+ oxidoreductase (A-specific) (rxn05446_c), EC 1.3.1.0
   NADH + H+ + 6-methyl-trans-hept-2-enoyl-ACP -> NAD + 6-methyl-heptanoyl-ACP  (cytosol)
   Genes: 1598__SBML_DOTZSBML_DOT__peg_._673

176. 6-methyl-heptanoyl-ACP:malonyl-[acyl-carrier-protein] C-acyltransferase (decarboxylating) (rxn05417_c), EC 2.3.1.0
   Malonyl-acyl-carrierprotein- + 6-methyl-heptanoyl-ACP -> CO2 + ACP + 8-methyl-3-oxo-nonanoyl-ACP  (cytosol)
   Genes: 1598__SBML_DOTZSBML_DOT__peg_._680 and 1598__SBML_DOTZSBML_DOT__peg_._684

177. guanylate kinase (GMP:dATP) (rxn09562_c)
   H+ + dATP + GMP <-> GDP + dADP  (cytosol)
   Genes: 1598__SBML_DOTZSBML_DOT__peg_._1434 or 1598__SBML_DOTZSBML_DOT__peg_._1435

178. rxn03282 (rxn03282_c), EC 1.1.1.1
   NAD + 5beta-Cholestane-3alpha,7alpha,26-triol <-> NADH + H+ + 3alpha,7alpha-Dihydroxy-5beta-cholestan-26-al  (cytosol)
   Genes: 1598__SBML_DOTZSBML_DOT__peg_._1072 or 1598__SBML_DOTZSBML_DOT__peg_._1824 or 1598__SBML_DOTZSBML_DOT__peg_._610 or 1598__SBML_DOTZSBML_DOT__peg_._653

179. Isomaltose 6-alpha-D-glucanohydrolase (rxn01259_c), EC 3.2.1.10
   H2O + Brachiose -> 2 D-Glucose  (cytosol)
   Genes: 1598__SBML_DOTZSBML_DOT__peg_._101

180. RNA transcription (rxn13784_c)
   -> RNA transcription  (cytosol)
   Genes: (1598__SBML_DOTZSBML_DOT__peg_._2051 or 1598__SBML_DOTZSBML_DOT__peg_._2052) and (1598__SBML_DOTZSBML_DOT__peg_._997 or 1598__SBML_DOTZSBML_DOT__peg_._998) and 1598__SBML_DOTZSBML_DOT__peg_._1417 and 1598__SBML_DOTZSBML_DOT__peg_._316 and 1598__SBML_DOTZSBML_DOT__peg_._605 and 1598__SBML_DOTZSBML_DOT__peg_._606 and 1598__SBML_DOTZSBML_DOT__peg_._935 and 1598__SBML_DOTZSBML_DOT__peg_._975 and 1598__SBML_DOTZSBML_DOT__peg_._996

181. N-Methylhexanamide amidohydrolase (rxn02584_c), EC 3.5.1.39
   H2O + N-Methylhexanamide <-> Methanamine + Hexanoate  (cytosol)
   Genes: 1598__SBML_DOTZSBML_DOT__peg_._40

182. alpha-D-Hexose 1-phosphate 1,6-phosphomutase (rxn02379_c), EC 5.4.2.2
   alpha-D-Hexose 1-phosphate <-> alpha-D-Hexose 6-phosphate  (cytosol)
   Genes: 1598__SBML_DOTZSBML_DOT__peg_._1050

183. isotetradecanoyl-lipoteichoic acid synthesis (n=24), unlinked, D-alanine substituted (rxn10321_c)
   24 ATP + 24 D-Alanine + Isotetradecanoyllipoteichoic acid (n=24), linked, unsubstituted -> 24 PPi + 24 AMP + 48 H+ + Isotetradecanoyllipoteichoic acid (n=24), linked, D-alanine substituted  (cytosol)
   Genes: 1598__SBML_DOTZSBML_DOT__peg_._362 or 1598__SBML_DOTZSBML_DOT__peg_._363

184. aminopeptidase (rxn12643_c), EC 3.4.13.18
   H2O + Ala-Leu -> L-Alanine + L-Leucine  (cytosol)
   Genes: 1598__SBML_DOTZSBML_DOT__peg_._853 or 1598__SBML_DOTZSBML_DOT__peg_._1447

185. Secondary_alcohol:NAD+ oxidoreductase (rxn05872_c), EC 1.1.1.1
   NAD + Secondary alcohol <-> NADH + H+ + Ketone  (cytosol)
   Genes: 1598__SBML_DOTZSBML_DOT__peg_._1072 or 1598__SBML_DOTZSBML_DOT__peg_._1824 or 1598__SBML_DOTZSBML_DOT__peg_._610 or 1598__SBML_DOTZSBML_DOT__peg_._653

186. myristoyl-lipoteichoic acid synthesis (n=24), linked, glucose substituted (rxn10299_c), EC 2.4.1.52
   24 UDP-glucose + Myristoyllipoteichoic acid (n=24), linked, unsubstituted <-> 24 UDP + Myristoyllipoteichoic acid (n=24), linked, glucose substituted  (cytosol)
   Genes: 1598__SBML_DOTZSBML_DOT__peg_._98 or 1598__SBML_DOTZSBML_DOT__peg_._99

187. Protein biosynthesis (rxn13782_c)
   -> Protein biosynthesis  (cytosol)
   Genes: (1598__SBML_DOTZSBML_DOT__peg_._1393 or 1598__SBML_DOTZSBML_DOT__peg_._948) and (1598__SBML_DOTZSBML_DOT__peg_._1471 or 1598__SBML_DOTZSBML_DOT__peg_._1807) and (1598__SBML_DOTZSBML_DOT__peg_._172 or 1598__SBML_DOTZSBML_DOT__peg_._173) and 1598__SBML_DOTZSBML_DOT__peg_._118 and 1598__SBML_DOTZSBML_DOT__peg_._1228 and 1598__SBML_DOTZSBML_DOT__peg_._1251 and 1598__SBML_DOTZSBML_DOT__peg_._1266 and 1598__SBML_DOTZSBML_DOT__peg_._1407 and 1598__SBML_DOTZSBML_DOT__peg_._1412 and 1598__SBML_DOTZSBML_DOT__peg_._1423 and 1598__SBML_DOTZSBML_DOT__peg_._1430 and 1598__SBML_DOTZSBML_DOT__peg_._1449 and 1598__SBML_DOTZSBML_DOT__peg_._1451 and 1598__SBML_DOTZSBML_DOT__peg_._1462 and 1598__SBML_DOTZSBML_DOT__peg_._1481 and 1598__SBML_DOTZSBML_DOT__peg_._1482 and 1598__SBML_DOTZSBML_DOT__peg_._1494 and 1598__SBML_DOTZSBML_DOT__peg_._1504 and 1598__SBML_DOTZSBML_DOT__peg_._1505 and 1598__SBML_DOTZSBML_DOT__peg_._1539 and 1598__SBML_DOTZSBML_DOT__peg_._1564 and 1598__SBML_DOTZSBML_DOT__peg_._16 and 1598__SBML_DOTZSBML_DOT__peg_._1804 and 1598__SBML_DOTZSBML_DOT__peg_._1811 and 1598__SBML_DOTZSBML_DOT__peg_._1816 and 1598__SBML_DOTZSBML_DOT__peg_._2033 and 1598__SBML_DOTZSBML_DOT__peg_._2036 and 1598__SBML_DOTZSBML_DOT__peg_._2048 and 1598__SBML_DOTZSBML_DOT__peg_._2049 and 1598__SBML_DOTZSBML_DOT__peg_._21 and 1598__SBML_DOTZSBML_DOT__peg_._214 and 1598__SBML_DOTZSBML_DOT__peg_._265 and 1598__SBML_DOTZSBML_DOT__peg_._266 and 1598__SBML_DOTZSBML_DOT__peg_._306 and 1598__SBML_DOTZSBML_DOT__peg_._340 and 1598__SBML_DOTZSBML_DOT__peg_._345 and 1598__SBML_DOTZSBML_DOT__peg_._380 and 1598__SBML_DOTZSBML_DOT__peg_._404 and 1598__SBML_DOTZSBML_DOT__peg_._411 and 1598__SBML_DOTZSBML_DOT__peg_._53 and 1598__SBML_DOTZSBML_DOT__peg_._601 and 1598__SBML_DOTZSBML_DOT__peg_._602 and 1598__SBML_DOTZSBML_DOT__peg_._918 and 1598__SBML_DOTZSBML_DOT__peg_._919 and 1598__SBML_DOTZSBML_DOT__peg_._920 and 1598__SBML_DOTZSBML_DOT__peg_._928 and 1598__SBML_DOTZSBML_DOT__peg_._929 and 1598__SBML_DOTZSBML_DOT__peg_._934 and 1598__SBML_DOTZSBML_DOT__peg_._936 and 1598__SBML_DOTZSBML_DOT__peg_._937 and 1598__SBML_DOTZSBML_DOT__peg_._938 and 1598__SBML_DOTZSBML_DOT__peg_._942 and 1598__SBML_DOTZSBML_DOT__peg_._943 and 1598__SBML_DOTZSBML_DOT__peg_._944 and 1598__SBML_DOTZSBML_DOT__peg_._945 and 1598__SBML_DOTZSBML_DOT__peg_._946 and 1598__SBML_DOTZSBML_DOT__peg_._947 and 1598__SBML_DOTZSBML_DOT__peg_._949 and 1598__SBML_DOTZSBML_DOT__peg_._950 and 1598__SBML_DOTZSBML_DOT__peg_._951 and 1598__SBML_DOTZSBML_DOT__peg_._952 and 1598__SBML_DOTZSBML_DOT__peg_._953 and 1598__SBML_DOTZSBML_DOT__peg_._954 and 1598__SBML_DOTZSBML_DOT__peg_._955 and 1598__SBML_DOTZSBML_DOT__peg_._956 and 1598__SBML_DOTZSBML_DOT__peg_._957 and 1598__SBML_DOTZSBML_DOT__peg_._958 and 1598__SBML_DOTZSBML_DOT__peg_._959 and 1598__SBML_DOTZSBML_DOT__peg_._960 and 1598__SBML_DOTZSBML_DOT__peg_._961 and 1598__SBML_DOTZSBML_DOT__peg_._962 and 1598__SBML_DOTZSBML_DOT__peg_._976 and 1598__SBML_DOTZSBML_DOT__peg_._983 and 1598__SBML_DOTZSBML_DOT__peg_._985 and 1598__SBML_DOTZSBML_DOT__peg_._987

188. isohexadecanoyl-Diacylglycerol kinase (rxn10258_c), EC 2.7.1.107
   ATP + 1,2-Diisohexadecanoyl-sn-glycerol <-> ADP + 1,2-diisohexadecanoyl-sn-glycerol 3-phosphate  (cytosol)
   Genes: 1598__SBML_DOTZSBML_DOT__peg_._2045

189. isohexadecanoyl-phosphatidate cytidylyltransferase (rxn10225_c), EC 2.7.7.41
   CTP + 1,2-diisohexadecanoyl-sn-glycerol 3-phosphate <-> PPi + H+ + CDP-1,2-diisohexadecanoylglycerol  (cytosol)
   Genes: 1598__SBML_DOTZSBML_DOT__peg_._311

190. palmitoyl-lipoteichoic acid synthesis (n=24), unlinked, D-alanine substituted (rxn10316_c)
   24 ATP + 24 D-Alanine + Palmitoyllipoteichoic acid (n=24), linked, unsubstituted -> 24 PPi + 24 AMP + 48 H+ + Palmitoyllipoteichoic acid (n=24), linked, D-alanine substituted  (cytosol)
   Genes: 1598__SBML_DOTZSBML_DOT__peg_._362 or 1598__SBML_DOTZSBML_DOT__peg_._363

191. isohexadecanoyl-lipoteichoic acid synthesis (n=24), unlinked, D-alanine substituted (rxn10324_c)
   24 ATP + 24 D-Alanine + Isohexadecanoyllipoteichoic acid (n=24), linked, unsubstituted -> 24 PPi + 24 AMP + 48 H+ + Isohexadecanoyllipoteichoic acid (n=24), linked, D-alanine substituted  (cytosol)
   Genes: 1598__SBML_DOTZSBML_DOT__peg_._362 or 1598__SBML_DOTZSBML_DOT__peg_._363

192. Maltodextrin glucosidase (dextrin) (rxn09989_c)
   5 H2O + Dextrin -> 6 D-Glucose  (cytosol)
   Genes: 1598__SBML_DOTZSBML_DOT__peg_._101

193. anteisopentadecanoyl-lipoteichoic acid synthesis (n=24), linked, glucose substituted (rxn10305_c), EC 2.4.1.52
   24 UDP-glucose + Anteisopentadecanoyllipoteichoic acid (n=24), linked, unsubstituted <-> 24 UDP + Anteisopentadecanoyllipoteichoic acid (n=24), linked, glucose substituted  (cytosol)
   Genes: 1598__SBML_DOTZSBML_DOT__peg_._98 or 1598__SBML_DOTZSBML_DOT__peg_._99

194. UDPglucosamine 4-epimerase (rxn02737_c), EC 5.1.3.16
   UDP-glucosamine <-> UDP-galactosamine  (cytosol)
   Genes: 1598__SBML_DOTZSBML_DOT__peg_._1846

195. ATP:erythritol 4-phosphotransferase (rxn01754_c), EC 2.7.1.27
   ATP + Phycite <-> ADP + D-Erythritol 4-phosphate  (cytosol)
   Genes: 1598__SBML_DOTZSBML_DOT__peg_._1352

196. 3-Oxooctodecanoyl-ACP:malonyl-[acyl-carrier-protein] C-acyltransferase (decarboxylating) (rxn05460_c), EC 2.3.1.0
   hexadecanoyl-acp + Malonyl-acyl-carrierprotein- -> CO2 + ACP + 3-Oxooctodecanoyl-ACP  (cytosol)
   Genes: 1598__SBML_DOTZSBML_DOT__peg_._680 and 1598__SBML_DOTZSBML_DOT__peg_._684

197. rxn04132 (rxn04132_c)
   H2O + 5-Hydroxyisourate -> CO2 + H+ + (R)-Allantoin  (cytosol)

198. ATP:viomycin O-phosphotransferase (rxn02576_c), EC 2.7.1.103
   ATP + Viomycin <-> ADP + H+ + O-Phosphoviomycin  (cytosol)
   Genes: 1598__SBML_DOTZSBML_DOT__peg_._2045

199. anteisopentadecanoyl-Diacylglycerol kinase (rxn10257_c), EC 2.7.1.107
   ATP + 1,2-Dianteisopentadecanoyl-sn-glycerol <-> ADP + 1,2-dianteisopentadecanoyl-sn-glycerol 3-phosphate  (cytosol)
   Genes: 1598__SBML_DOTZSBML_DOT__peg_._2045

200. anteisopentadecanoyl-phosphatidate cytidylyltransferase (rxn10224_c), EC 2.7.7.41
   CTP + 1,2-dianteisopentadecanoyl-sn-glycerol 3-phosphate <-> PPi + H+ + CDP-1,2-dianteisopentadecanoylglycerol  (cytosol)
   Genes: 1598__SBML_DOTZSBML_DOT__peg_._311

201. anteisopentadecanoyl-lipoteichoic acid synthesis (n=24), unlinked, D-alanine substituted (rxn10323_c)
   24 ATP + 24 D-Alanine + Anteisopentadecanoyllipoteichoic acid (n=24), linked, unsubstituted -> 24 PPi + 24 AMP + 47 H+ + Anteisopentadecanoyllipoteichoic acid (n=24), linked, D-alanine substituted  (cytosol)
   Genes: 1598__SBML_DOTZSBML_DOT__peg_._362 or 1598__SBML_DOTZSBML_DOT__peg_._363

202. ATP:protein-L-histidine N(pi)-phosphotransferase (rxn06197_c), EC 2.7.13.1
   ATP + Protein histidine <-> ADP + H+ + Protein N-pros-phosphohistidine  (cytosol)
   Genes: 1598__SBML_DOTZSBML_DOT__peg_._80

203. L-Serine hydro-lyase (adding homocysteine) (rxn03380_c), EC 4.2.1.22
   L-Serine + Selenohomocysteine <-> H2O + Selenocystathionine  (cytosol)
   Genes: 1598__SBML_DOTZSBML_DOT__peg_._1596

204. isotetradecanoyl-lipoteichoic acid synthesis (n=24), linked, glucose substituted (rxn10303_c), EC 2.4.1.52
   24 UDP-glucose + Isotetradecanoyllipoteichoic acid (n=24), linked, unsubstituted <-> 24 UDP + Isotetradecanoyllipoteichoic acid (n=24), linked, glucose substituted  (cytosol)
   Genes: 1598__SBML_DOTZSBML_DOT__peg_._98 or 1598__SBML_DOTZSBML_DOT__peg_._99

205. rxn06750 (rxn06750_c), EC 2.4.99.8
   CMP-N-acetylneuraminate + GM2 <-> CMP + H+ + GD2  (cytosol)
   Genes: 1598__SBML_DOTZSBML_DOT__peg_._1440

206. 4-methyl-trans-pent-2-enoyl-ACP:NAD+ oxidoreductase (A-specific) (rxn05445_c), EC 1.3.1.0
   NADH + H+ + 4-methyl-trans-pent-2-enoyl-ACP -> NAD + 4-methyl-pentanoyl-ACP  (cytosol)
   Genes: 1598__SBML_DOTZSBML_DOT__peg_._673

207. 4-methyl-pentanoyl-ACP:malonyl-[acyl-carrier-protein] C-acyltransferase (decarboxylating) (rxn05413_c), EC 2.3.1.0
   Malonyl-acyl-carrierprotein- + 4-methyl-pentanoyl-ACP -> CO2 + ACP + 6-methyl-3-oxo-heptanoyl-ACP  (cytosol)
   Genes: 1598__SBML_DOTZSBML_DOT__peg_._680 and 1598__SBML_DOTZSBML_DOT__peg_._684

208. 12-methyl-trans-tridec-2-enoyl-ACP:NAD+ oxidoreductase (A-specific) (rxn05449_c), EC 1.3.1.0
   NADH + H+ + 12-methyl-trans-tridec-2-enoyl-ACP -> NAD + 12-methyl-tridecanoyl-ACP  (cytosol)
   Genes: 1598__SBML_DOTZSBML_DOT__peg_._673

209. 12-methyl-tridecanoyl-ACP:malonyl-[acyl-carrier-protein] C-acyltransferase (decarboxylating) (rxn05429_c), EC 2.3.1.0
   Malonyl-acyl-carrierprotein- + 12-methyl-tridecanoyl-ACP -> CO2 + ACP + 14-methyl-3-oxo-pentadecanoyl-ACP  (cytosol)
   Genes: 1598__SBML_DOTZSBML_DOT__peg_._680 and 1598__SBML_DOTZSBML_DOT__peg_._684

210. [Protein]-L-serine epimerase (rxn06870_c), EC 5.1.1.16
   Protein serine <-> [Protein]-D-serine  (cytosol)
   Genes: 1598__SBML_DOTZSBML_DOT__peg_._61

211. CMP-N-acetylneuraminate:alpha-N-acetylneuraminyl-2,3-beta-D-galactoside alpha-2,8-N-acetylneuraminyltransferase (rxn06728_c), EC 2.4.99.8
   CMP-N-acetylneuraminate + alpha-N-Acetylneuraminyl-2,3-beta-D-galactosyl-R <-> CMP + H+ + alpha-N-Acetylneuraminyl-2,8-alpha-N-acetylneuraminyl-2,3-beta-D- galactosyl-R  (cytosol)
   Genes: 1598__SBML_DOTZSBML_DOT__peg_._1440

212. isohexadecanoyl-lipoteichoic acid synthesis (n=24), linked, glucose substituted (rxn10306_c), EC 2.4.1.52
   24 UDP-glucose + Isohexadecanoyllipoteichoic acid (n=24), linked, unsubstituted <-> 24 UDP + Isohexadecanoyllipoteichoic acid (n=24), linked, glucose substituted  (cytosol)
   Genes: 1598__SBML_DOTZSBML_DOT__peg_._98 or 1598__SBML_DOTZSBML_DOT__peg_._99

213. Lysolecithin 2,3-acylmutase (rxn02391_c), EC 5.4.1.1
   3-Lysolecithin <-> 2-Lysolecithin  (cytosol)
   Genes: 1598__SBML_DOTZSBML_DOT__peg_._1890 or 1598__SBML_DOTZSBML_DOT__peg_._1928 or 1598__SBML_DOTZSBML_DOT__peg_._1929

214. 3-Hydroxy-2-methylpropanoate:NAD+ oxidoreductase (rxn01480_c), EC 1.1.1.31
   NAD + 3-Hydroxyisobutyrate <-> NADH + H+ + 3-Oxo-2-methylpropanoate  (cytosol)
   Genes: 1598__SBML_DOTZSBML_DOT__peg_._124

215. Dihydrolipoamide:NAD+ oxidoreductase (rxn01241_c), EC 1.8.1.4
   NAD + Dihydrolipoamide <-> NADH + H+ + Lipoamide  (cytosol)
   Genes: 1598__SBML_DOTZSBML_DOT__peg_._251 or 1598__SBML_DOTZSBML_DOT__peg_._2011

216. diacylglycerol kinase (n-C12:0) (rxn08294_c), EC 2.7.1.107
   ATP + 1,2-Diacyl-sn-glycerol didodecanoyl <-> ADP + 1,2-didodecanoyl-sn-glycerol 3-phosphate  (cytosol)
   Genes: 1598__SBML_DOTZSBML_DOT__peg_._2045

217. CDP-diacylglycerol synthetase (n-C12:0) (rxn08306_c), EC 2.7.7.41
   CTP + 1,2-didodecanoyl-sn-glycerol 3-phosphate <-> PPi + H+ + CDP-1,2-didodecanoylglycerol  (cytosol)
   Genes: 1598__SBML_DOTZSBML_DOT__peg_._311

218. glucosyltransferase III (LPS core synthesis) (rxn08620_c)
   UDP-glucose + glucosyl-galactosyl-glucosyl-inner core oligosaccharide lipid A <-> UDP + glucosyl-glucosyl-galactosyl-glucosyl-inner core oligosaccharide lipid A  (cytosol)
   Genes: 1598__SBML_DOTZSBML_DOT__peg_._1688

219. 8-methyl-trans-non-2-enoyl-ACP:NAD+ oxidoreductase (A-specific) (rxn05447_c), EC 1.3.1.0
   NADH + H+ + 8-methyl-trans-non-2-enoyl-ACP -> NAD + 8-methyl-nonanoyl-ACP  (cytosol)
   Genes: 1598__SBML_DOTZSBML_DOT__peg_._673

220. 8-methyl-nonanoyl-ACP:malonyl-[acyl-carrier-protein] C-acyltransferase (decarboxylating) (rxn05421_c), EC 2.3.1.0
   Malonyl-acyl-carrierprotein- + 8-methyl-nonanoyl-ACP -> CO2 + ACP + 10-methyl-3-oxo-undecanoyl-ACP  (cytosol)
   Genes: 1598__SBML_DOTZSBML_DOT__peg_._680 and 1598__SBML_DOTZSBML_DOT__peg_._684

221. Undecaprenyl-diphospho-N-acetylmuramoyl-(N-acetylglucosamine)- (rxn03409_c), EC 6.3.1.2
   ATP + NH3 + Undecaprenyl-diphospho-N-acetylmuramoyl--N-acetylglucosamine-L-ala-D-glu-meso-2-6-diaminopimeloyl-D-ala-D-ala -> ADP + Phosphate + H+ + Undecaprenyl-diphospho-N-acetylmuramoyl-(N-acetylglucosamine)-L-alanyl-D-glutaminyl-meso-2,6-diaminopimeloyl-D-alanyl-D-alanine  (cytosol)
   Genes: 1598__SBML_DOTZSBML_DOT__peg_._1463

222. adenylate kinase (Inorganic triphosphate) (rxn10052_c)
   AMP + Triphosphate <-> ADP + PPi  (cytosol)
   Genes: 1598__SBML_DOTZSBML_DOT__peg_._940

223. rxn04133 (rxn04133_c)
   H2O + 5-Hydroxyisourate -> CO2 + H+ + Allantoin  (cytosol)

224. Acetamide amidohydrolase (rxn00231_c), EC 3.5.1.4
   H2O + Acetamide -> NH3 + Acetate  (cytosol)
   Genes: 1598__SBML_DOTZSBML_DOT__peg_._1853

225. hydrogen peroxide reductase (thioredoxin) (rxn09296_c), EC 1.11.1.-
   H2O2 + trdrd -> 2 H2O + trdox  (cytosol)
   Genes: Thioredoxin or Thioredoxin

226. trans-Octodec-2-enoyl-ACP:NAD+ oxidoreductase (A-specific) (rxn05464_c), EC 1.3.1.0
   NADH + H+ + trans-Octodec-2-enoyl-ACP -> NAD + Octodecanoyl-ACP  (cytosol)
   Genes: 1598__SBML_DOTZSBML_DOT__peg_._673

227. isotetradecanoyl-Diacylglycerol kinase (rxn10255_c), EC 2.7.1.107
   ATP + 1,2-Diisotetradecanoyl-sn-glycerol <-> ADP + 1,2-diisotetradecanoyl-sn-glycerol 3-phosphate  (cytosol)
   Genes: 1598__SBML_DOTZSBML_DOT__peg_._2045

228. isotetradecanoyl-phosphatidate cytidylyltransferase (rxn10222_c), EC 2.7.7.41
   CTP + 1,2-diisotetradecanoyl-sn-glycerol 3-phosphate <-> PPi + H+ + CDP-1,2-diisotetradecanoylglycerol  (cytosol)
   Genes: 1598__SBML_DOTZSBML_DOT__peg_._311

229. rxn06759 (rxn06759_c), EC 2.4.99.8
   CMP-N-acetylneuraminate + GM1 <-> CMP + H+ + GD1b  (cytosol)
   Genes: 1598__SBML_DOTZSBML_DOT__peg_._1440

230. diacylglycerol kinase (n-C14:0) (rxn08295_c), EC 2.7.1.107
   ATP + 1,2-Diacyl-sn-glycerol ditetradecanoyl <-> ADP + 1,2-ditetradecanoyl-sn-glycerol 3-phosphate  (cytosol)
   Genes: 1598__SBML_DOTZSBML_DOT__peg_._2045

231. CDP-diacylglycerol synthetase (n-C14:0) (rxn08307_c), EC 2.7.7.41
   CTP + 1,2-ditetradecanoyl-sn-glycerol 3-phosphate <-> PPi + H+ + CDP-1,2-ditetradecanoylglycerol  (cytosol)
   Genes: 1598__SBML_DOTZSBML_DOT__peg_._311

232. 2-dehydropantoate formaldehyde-lyase (3-methyl-2-oxobutanoate-forming) (rxn00905_c), EC 2.1.2.11, 4.1.2.12
   2-Dehydropantoate <-> Formaldehyde + 3-Methyl-2-oxobutanoate  (cytosol)
   Genes: 1598__SBML_DOTZSBML_DOT__peg_._166 or 1598__SBML_DOTZSBML_DOT__peg_._167

233. formaldehyde:NAD+ oxidoreductase (mycothiol-formylating) (rxn03618_c), EC 1.2.1.-, 1.2.1.66
   NAD + Formaldehyde + Mycothiol <-> NADH + H+ + S-Formylmycothiol  (cytosol)
   Genes: 1598__SBML_DOTZSBML_DOT__peg_._236

234. diacylglycerol kinase (n-C16:1) (rxn08298_c), EC 2.7.1.107
   ATP + 1,2-Diacyl-sn-glycerol dihexadec-9-enoyl <-> ADP + 1,2-dihexadec-9-enoyl-sn-glycerol 3-phosphate  (cytosol)
   Genes: 1598__SBML_DOTZSBML_DOT__peg_._2045

235. CDP-diacylglycerol synthetase (n-C16:1) (rxn08310_c), EC 2.7.7.41
   CTP + 1,2-dihexadec-9-enoyl-sn-glycerol 3-phosphate <-> PPi + H+ + CDP-1,2-dihexadec-9-enoylglycerol  (cytosol)
   Genes: 1598__SBML_DOTZSBML_DOT__peg_._311

236. CDP-glycerol:poly(glycerophosphate) glycerophosphotransferase (rxn10192_c), EC 2.7.8.12
   45 CDPglycerol + N-Acetyl-beta-D-mannosaminyl-1,4-N-acetyl-D- glucosaminyldiphosphoundecaprenol -> 45 CMP + 45 H+ + Prenol-45n teichoic acid  (cytosol)

237. Poly(glycerol-phosphate) alpha-glucosyltransferase (rxn10193_c), EC 2.4.1.52
   45 UDP-glucose + Prenol-45n teichoic acid <-> 45 UDP + Prenol-45n teichoic acid-glucose substituted  (cytosol)
   Genes: 1598__SBML_DOTZSBML_DOT__peg_._98 or 1598__SBML_DOTZSBML_DOT__peg_._99

238. D-alanine-poly(phosphoribitol) ligase (rxn10191_c), EC 6.1.1.13
   45 ATP + 45 D-Alanine + Prenol-45n teichoic acid -> 45 PPi + 45 AMP + 90 H+ + Prenol-45n teichoic acid-alanine substituted  (cytosol)
   Genes: (1598__SBML_DOTZSBML_DOT__peg_._362 or 1598__SBML_DOTZSBML_DOT__peg_._363) and 1598__SBML_DOTZSBML_DOT__peg_._359 and 1598__SBML_DOTZSBML_DOT__peg_._360

239. stearoyl-UDP-glucosyltransferase (monoglucosyl) (rxn10282_c)
   UDP-glucose + 1,2-Diacyl-sn-glycerol dioctadecanoyl -> UDP + Monoglucosyl-1,2 distearoylglycerol  (cytosol)

240. stearoyl-UDP-glucosyltransferase (diglucosyl) (rxn10273_c)
   UDP-glucose + Monoglucosyl-1,2 distearoylglycerol -> UDP + Diglucosyl-1,2 distearoylglycerol  (cytosol)

241. stearoyl-lipoteichoic acid synthesis (n=24), linked, unsubstituted (rxn10291_c), EC 2.7.8.12
   24 CDPglycerol + Diglucosyl-1,2 distearoylglycerol -> 24 CMP + 24 H+ + Stearoyllipoteichoic acid (n=24), linked, unsubstituted  (cytosol)

242. stearoyl-lipoteichoic acid synthesis (n=24), linked, glucose substituted (rxn10300_c), EC 2.4.1.52
   24 UDP-glucose + Stearoyllipoteichoic acid (n=24), linked, unsubstituted <-> 24 UDP + Stearoyllipoteichoic acid (n=24), linked, glucose substituted  (cytosol)
   Genes: 1598__SBML_DOTZSBML_DOT__peg_._98 or 1598__SBML_DOTZSBML_DOT__peg_._99

243. stearoyl-lipoteichoic acid synthesis (n=24), unlinked, D-alanine substituted (rxn10318_c)
   24 ATP + 24 D-Alanine + Stearoyllipoteichoic acid (n=24), linked, unsubstituted -> 24 PPi + 24 AMP + 48 H+ + Stearoyllipoteichoic acid (n=24), linked, D-alanine substituted  (cytosol)
   Genes: 1598__SBML_DOTZSBML_DOT__peg_._362 or 1598__SBML_DOTZSBML_DOT__peg_._363

244. stearoyl-lipoteichoic acid synthesis (n=24), linked, N-acetylglucosamine substituted (rxn10309_c), EC 2.7.8.-
   24 UDP-N-acetylglucosamine + Stearoyllipoteichoic acid (n=24), linked, unsubstituted -> 24 UDP + Stearoyllipoteichoic acid (n=24), linked, N-acetyl-D-glucosamine  (cytosol)

245. Lysophospholipase L1 (2-acylglycerophosphoglycerol, n-C18:0) (periplasm) (rxn08815_c), EC 3.1.1.5
   H+ + ocdca + Glycerophosphoglycerol -> H2O + 1-Acyl-sn-glycero-3-phosphoglycerol octadecanoyl  (cytosol)

246. Phospholipase A2 (phosphatidylglycerol, n-C18:0) (periplasm) (rxn09163_c), EC 3.1.1.4
   H+ + ocdca + 1-Acyl-sn-glycero-3-phosphoglycerol octadecanoyl -> H2O + Phosphatidylglycerol dioctadecanoyl  (cytosol)

247. stearoyl-cardiolipin synthase (rxn10336_c)
   2 Phosphatidylglycerol dioctadecanoyl -> Glycerol + Stearoylcardiolipin (B. subtilis)  (cytosol)

248. trans-hexaprenyltranstransferase (rxn03891_c), EC 2.5.1.-, 2.5.1.30
   Isopentenyldiphosphate + all-trans-Hexaprenyl diphosphate -> PPi + H+ + all-trans-Heptaprenyl diphosphate  (cytosol)

249. rxn12008 (rxn12008_c), EC 2.5.1.-
   Isopentenyldiphosphate + all-trans-Heptaprenyl diphosphate -> PPi + H+ + Farnesylfarnesylgeraniol  (cytosol)

250. 2-octaprenyl-6-methoxyphenol hydroxylase (rxn12224_c)
   O2 + 2-Octaprenyl-6-methoxyphenol -> H2O + 2-Octaprenyl-6-methoxy-1,4-benzoquinone  (cytosol)

251. isoheptadecanoyl-UDP-glucosyltransferase (monoglucosyl) (rxn10283_c)
   UDP-glucose + 1,2-Diisoheptadecanoyl-sn-glycerol -> UDP + Monoglucosyl-1,2 diisoheptadecanoylglycerol  (cytosol)

252. isoheptadecanoyl-UDP-glucosyltransferase (diglucosyl) (rxn10274_c)
   UDP-glucose + Monoglucosyl-1,2 diisoheptadecanoylglycerol -> UDP + Diglucosyl-1,2 diisoheptadecanoylglycerol  (cytosol)

253. isoheptadecanoyl-lipoteichoic acid synthesis (n=24), linked, unsubstituted (rxn10292_c), EC 2.7.8.12
   24 CDPglycerol + Diglucosyl-1,2 diisoheptadecanoylglycerol -> 24 CMP + 24 H+ + Isoheptadecanoyllipoteichoic acid (n=24), linked, unsubstituted  (cytosol)

254. isoheptadecanoyl-lipoteichoic acid synthesis (n=24), linked, glucose substituted (rxn10301_c), EC 2.4.1.52
   24 UDP-glucose + Isoheptadecanoyllipoteichoic acid (n=24), linked, unsubstituted <-> 24 UDP + Isoheptadecanoyllipoteichoic acid (n=24), linked, glucose substituted  (cytosol)
   Genes: 1598__SBML_DOTZSBML_DOT__peg_._98 or 1598__SBML_DOTZSBML_DOT__peg_._99

255. isoheptadecanoyl-lipoteichoic acid synthesis (n=24), unlinked, D-alanine substituted (rxn10319_c)
   24 ATP + 24 D-Alanine + Isoheptadecanoyllipoteichoic acid (n=24), linked, unsubstituted -> 24 PPi + 24 AMP + 48 H+ + Isoheptadecanoyllipoteichoic acid (n=24), linked, D-alanine substituted  (cytosol)
   Genes: 1598__SBML_DOTZSBML_DOT__peg_._362 or 1598__SBML_DOTZSBML_DOT__peg_._363

256. isoheptadecanoyl-lipoteichoic acid synthesis (n=24), linked, N-acetylglucosamine substituted (rxn10310_c), EC 2.7.8.-
   24 UDP-N-acetylglucosamine + Isoheptadecanoyllipoteichoic acid (n=24), linked, unsubstituted -> 24 UDP + Isoheptadecanoyllipoteichoic acid (n=24), linked, N-acetyl-D-glucosamine  (cytosol)

257. acyl-CoA dehydrogenase (isovaleryl-CoA) (rxn13659_c), EC 1.3.99.10
   NADH + H+ + Dimethylacryloyl-CoA -> NAD + Isovaleryl-CoA  (cytosol)

258. Lysophospholipase L2 (2-acylglycerophosphoethanolamine, n-C18:0) (rxn08843_c), EC 3.1.1.5
   H+ + Glycerophosphoethanolamine + ocdca -> H2O + 2-Acyl-sn-glycero-3-phosphoethanolamine (n-C18:0)  (cytosol)

259. Phospholipase A1 (phosphatidylethanolamine, n-C18:0) (periplasm) (rxn09135_c), EC 3.1.1.32
   H+ + ocdca + 2-Acyl-sn-glycero-3-phosphoethanolamine (n-C18:0) -> H2O + phosphatidylethanolamine dioctadecanoyl  (cytosol)

260. TECA4S (rxn10197_c)
   H2O + 30 UDP-glucose + 30 UDP-N-acetyl-D-galactosamine -> 30 UDP + 30 H+ + 30 UMP + tcam  (cytosol)

261. 2-octaprenylphenol hydroxylase (rxn12225_c)
   O2 + 2 2-Octaprenylphenol -> 2 2-Octaprenyl-6-hydroxyphenol  (cytosol)

262. anteisoheptadecanoyl-UDP-glucosyltransferase (monoglucosyl) (rxn10284_c)
   UDP-glucose + 1,2-Dianteisoheptadecanoyl-sn-glycerol -> UDP + Monoglucosyl-1,2 dianteisoheptadecanoylglycerol  (cytosol)

263. anteisoheptadecanoyl-UDP-glucosyltransferase (diglucosyl) (rxn10275_c)
   UDP-glucose + Monoglucosyl-1,2 dianteisoheptadecanoylglycerol -> UDP + Diglucosyl-1,2 dianteisoheptadecanoylglycerol  (cytosol)

264. anteisoheptadecanoyl-lipoteichoic acid synthesis (n=24), linked, unsubstituted (rxn10293_c), EC 2.7.8.12
   24 CDPglycerol + Diglucosyl-1,2 dianteisoheptadecanoylglycerol -> 24 CMP + 24 H+ + Anteisoheptadecanoyllipoteichoic acid (n=24), linked, unsubstituted  (cytosol)

265. anteisoheptadecanoyl-lipoteichoic acid synthesis (n=24), linked, glucose substituted (rxn10302_c), EC 2.4.1.52
   24 UDP-glucose + Anteisoheptadecanoyllipoteichoic acid (n=24), linked, unsubstituted <-> 24 UDP + Anteisoheptadecanoyllipoteichoic acid (n=24), linked, glucose substituted  (cytosol)
   Genes: 1598__SBML_DOTZSBML_DOT__peg_._98 or 1598__SBML_DOTZSBML_DOT__peg_._99

266. anteisoheptadecanoyl-lipoteichoic acid synthesis (n=24), unlinked, D-alanine substituted (rxn10320_c)
   24 ATP + 24 D-Alanine + Anteisoheptadecanoyllipoteichoic acid (n=24), linked, unsubstituted -> 24 PPi + 24 AMP + 48 H+ + Anteisoheptadecanoyllipoteichoic acid (n=24), linked, D-alanine substituted  (cytosol)
   Genes: 1598__SBML_DOTZSBML_DOT__peg_._362 or 1598__SBML_DOTZSBML_DOT__peg_._363

267. anteisoheptadecanoyl-lipoteichoic acid synthesis (n=24), linked, N-acetylglucosamine substituted (rxn10311_c), EC 2.7.8.-
   24 UDP-N-acetylglucosamine + Anteisoheptadecanoyllipoteichoic acid (n=24), linked, unsubstituted -> 24 UDP + Anteisoheptadecanoyllipoteichoic acid (n=24), linked, N-acetyl-D-glucosamine  (cytosol)

268. (S)-2-methylbutanoyl-CoA:oxygen 2,3-oxidoreductase (rxn02268_c), EC 1.3.99.2
   2 H2O + 2 Tiglyl-CoA -> O2 + 2 2-Methylbutyryl-CoA  (cytosol)

269. biotin-carboxyl-carrier-protein:carbon-dioxide ligase (ADP-forming) (rxn06672_c), EC 6.3.4.14
   ATP + H2CO3 + Holo-[carboxylase] <-> ADP + Phosphate + H+ + Carboxybiotin-carboxyl-carrier protein  (cytosol)
   Genes: (1598__SBML_DOTZSBML_DOT__peg_._676 or 1598__SBML_DOTZSBML_DOT__peg_._677) and 1598__SBML_DOTZSBML_DOT__peg_._679

270. Acetyl-CoA:carbon-dioxide ligase (ADP-forming) (rxn06673_c), EC 6.4.1.2
   Acetyl-CoA + Carboxybiotin-carboxyl-carrier protein -> Malonyl-CoA + Holo-[carboxylase]  (cytosol)
   Genes: 1598__SBML_DOTZSBML_DOT__peg_._674 and 1598__SBML_DOTZSBML_DOT__peg_._675

271. NADH dehydrogenase (menaquinone-8 & 0 protons) (rxn08971_c), EC 1.6.5.3
   NADH + H+ + Menaquinone 8 -> NAD + Menaquinol 8  (cytosol)
   Genes: 1598__SBML_DOTZSBML_DOT__peg_._26

272. L-Lactate dehydrogenase (menaquinone) (rxn08793_c), EC 1.1.2.3
   L-Lactate + Menaquinone 8 -> Pyruvate + Menaquinol 8  (cytosol)
   Genes: 1598__SBML_DOTZSBML_DOT__peg_._1541 or 1598__SBML_DOTZSBML_DOT__peg_._1722 or 1598__SBML_DOTZSBML_DOT__peg_._332 or 1598__SBML_DOTZSBML_DOT__peg_._423 or 1598__SBML_DOTZSBML_DOT__peg_._861

273. S-Adenosyl-L-methionine:unsaturated-phospholipid methyltransferase (methenylating) (rxn06372_c), EC 2.1.1.16
   S-Adenosyl-L-methionine + Phospholipid olefinic fatty acid <-> S-Adenosyl-homocysteine + H+ + Phospholipid methylene fatty acid  (cytosol)
   Genes: 1598__SBML_DOTZSBML_DOT__peg_._1396

274. S-adenosylmethione:2-demthylmenaquinone methyltransferase (menaquinone 7) (rxn13661_c)
   S-Adenosyl-homocysteine + H+ + Menaquinone 7 -> S-Adenosyl-L-methionine + 2dmmq7  (cytosol)

275. S-adenosylmethione:2-demethylmenaquinone methyltransferase (rxn10094_c)
   S-Adenosyl-L-methionine + 2-Demethylmenaquinone 8 -> S-Adenosyl-homocysteine + H+ + Menaquinone 8  (cytosol)

276. 1,4-dihydroxy-2-naphthoate octaprenyltransferase (rxn05267_c)
   NADH + CO2 + PPi + H+ + 2dmmq7 -> NAD + 1-4-Dihydroxy-2-naphthoate + all-trans-Heptaprenyl diphosphate  (cytosol)